818.23 (emmamglass/PATHGENN): Methane metabolism
Organism: Bacteroides thetaiotaomicron
8 reactions and 13 genes.
The model file names no subsystems; reactions are grouped by the subsystem or pathway that their identifiers have in BiGG, VMH, KEGG or MetaCyc, so a group may be only a fragment of its pathway.
The model names genes by KEGG entries, such as bth:BT_1659. These are probably homologs, not this organism's own genes.

1. Fructose-Bisphosphate Aldolase, Putative (rxn31335_c), EC 4.1.2.13
   Glyceraldehyde3-phosphate + Glycerone-phosphate ⇌ D-fructose-1,6-bisphosphate  (cytosol)
   Genes: bth:BT_1659 or btho:Btheta7330_01634 or bth:BT_1691

2. Fructose-1,6-Bisphosphatase, Putative / D-Fructose-1,6-Bisphosphate 1-Phosphohydrolase, Putative / Fbpase, Putative (rxn31218_c), EC 3.1.3.11
   H2O + D-fructose-1,6-bisphosphate ⇌ Phosphate + D-fructose-6-phosphate  (cytosol)
   Genes: bth:BT_1228

3. Phosphofructokinase (rxn34257_c), EC 2.7.1.11
   ATP + D-fructose-6-phosphate ⇌ ADP + H+ + D-fructose-1,6-bisphosphate  (cytosol)
   Genes: bth:BT_2062 or bth:BT_3356 or btho:Btheta7330_01638

4. S-FORMYLGLUTATHIONE-HYDROLASE-RXN (rxn38706_c), EC 3.1.2.12
   S-Formylglutathione + H2O ⇌ GSH + Formate + H+  (cytosol)
   Genes: pgi:PG_0425

5. Formate dehydrogenase (NADP+) (rxn33750_c), EC 1.17.1.10, 1.2.1.43
   NADP + Formate → NADPH + CO2  (cytosol)
   Genes: daf:Desaf_1699

6. carbon-monoxide,water:ferredoxin oxidoreductase (rxn33380_c), EC 1.2.7.4
   CO2 + 3 H+ + Reducedferredoxin ⇌ CO + H2O + Oxidizedferredoxin  (cytosol)
   Genes: ddh:Desde_3263

7. Hydrogen:Coenzyme F420 Oxidoreductase (rxn06299_c), EC 1.12.98.1
   Coenzyme F420 + H+ + H2 ⇌ Reduced coenzyme F420  (cytosol)
   Genes: pft:JBW_00662

8. 5,10-methylenetetrahydromethanopterin:glycine hydroxymethyltransferase (rxn15964_c), EC 2.1.2.-, 2.1.2.1
   H4MPT + L-Serine ⇌ 5,10-Methylenetetrahydromethanopterin + H2O + Glycine  (cytosol)
   Genes: btho:Btheta7330_02358 or aji:C0Z10_10315

Genes: bth:BT_1659, btho:Btheta7330_01634, bth:BT_1691, pgi:PG_0425, bth:BT_1228, bth:BT_2062, bth:BT_3356, btho:Btheta7330_01638, ddh:Desde_3263, pft:JBW_00662, btho:Btheta7330_02358, aji:C0Z10_10315, daf:Desaf_1699